Metabolic pathways - Shinella zoogloeoides (part 3 of 8)
KEGG pathway szo01100
Organism: Shinella zoogloeoides (Prokaryotes > Bacteria > Alphaproteobacteria > Shinella)
Genes are placed on KEGG's reference pathway by orthology. The organism may not use every step.

Glycine cleavage system (module M00621, complete in this genome):
(4) From the substrate of step 2: Glycine + Tetrahydrofolate <=> Ammonia + 5,10-Methylenetetrahydrofolate. Glycine + Tetrahydrofolate + NAD+ <=> 5,10-Methylenetetrahydrofolate + Ammonia + CO2 + NADH + H+ (R01221, EC 1.4.1.27). Catalysed by glycine cleavage system P protein (glycine dehydrogenase): gcvP; dihydrolipoyl dehydrogenase: lpdA; glycine cleavage system T protein (aminomethyltransferase): gcvT, K8M09_20825; glycine cleavage system H protein: gcvH (K8M09_08645).

Leucine biosynthesis, 2-oxoisovalerate => 2-oxoisocaproate (module M00432, complete in this genome):
(1) 3-Methyl-2-oxobutanoic acid + Acetyl-CoA <=> alpha-Isopropylmalate. alpha-Isopropylmalate + CoA <=> Acetyl-CoA + 3-Methyl-2-oxobutanoic acid + H2O (R01213, EC 2.3.3.13). Catalysed by 2-isopropylmalate synthase: cimA (K8M09_05165), leuA (K8M09_11735).
(2) alpha-Isopropylmalate => (2R,3S)-3-Isopropylmalate. alpha-Isopropylmalate <=> 2-Isopropylmaleate + H2O (R03968, EC 4.2.1.33). Catalysed by 3-isopropylmalate/(R)-2-methylmalate dehydratase large subunit: leuC (K8M09_16295); 3-isopropylmalate/(R)-2-methylmalate dehydratase small subunit: leuD (K8M09_17150). Then: (2R,3S)-3-Isopropylmalate <=> 2-Isopropylmaleate + H2O (R04001, EC 4.2.1.33). Catalysed by 3-isopropylmalate/(R)-2-methylmalate dehydratase large subunit: leuC; 3-isopropylmalate/(R)-2-methylmalate dehydratase small subunit: leuD.
(3) (2R,3S)-3-Isopropylmalate <=> 4-Methyl-2-oxopentanoate. (2R,3S)-3-Isopropylmalate + NAD+ <=> (2S)-2-Isopropyl-3-oxosuccinate + NADH + H+ (R04426, EC 1.1.1.85). Catalysed by 3-isopropylmalate dehydrogenase: leuB (K8M09_17160). Then: 4-Methyl-2-oxopentanoate + CO2 <=> (2S)-2-Isopropyl-3-oxosuccinate (R01652). Non-enzymatic.

Fatty acid biosynthesis, initiation (module M00082, complete in this genome):
(1) Acetyl-CoA <=> Malonyl-CoA. ATP + Acetyl-CoA + HCO3- <=> ADP + Orthophosphate + Malonyl-CoA (R00742, EC 6.4.1.2). Catalysed by acetyl-CoA carboxylase, biotin carboxylase subunit: accC (K8M09_06525), K8M09_14985; acetyl-CoA carboxylase carboxyl transferase subunit alpha: K8M09_15280; acetyl-CoA carboxylase carboxyl transferase subunit beta: accD (K8M09_17450); acetyl-CoA carboxylase biotin carboxyl carrier protein: accB (K8M09_06530), K8M09_14990; acetyl-CoA/propionyl-CoA/long-chain acyl-CoA carboxylase, biotin carboxylase, biotin carboxyl carrier protein: K8M09_19780.
(2) Malonyl-CoA <=> Malonyl-[acyl-carrier protein]. Malonyl-CoA + Acyl-carrier protein <=> CoA + Malonyl-[acyl-carrier protein] (R01626, EC 2.3.1.39). Catalysed by [acyl-carrier-protein] S-malonyltransferase: fabD (K8M09_05305).
(3) From the substrate of step 1: Acetyl-CoA <=> Acetyl-[acyl-carrier protein]. Reaction R01624. No gene is listed for this step.
(4) Acetyl-[acyl-carrier protein] + Malonyl-[acyl-carrier protein] <=> Acetoacetyl-[acp]. Reaction R04355 (fabB, fabF, K8M09_09545, K8M09_09550), as in step 1 of module M00083.
Alternative to steps 3-4: Acetyl-CoA + Malonyl-[acyl-carrier protein] <=> Acetoacetyl-[acp]. Acetyl-CoA + Malonyl-[acyl-carrier protein] <=> Acetoacetyl-[acp] + CoA + CO2 (R10707, EC 2.3.1.180). Catalysed by 3-oxoacyl-[acyl-carrier-protein] synthase III: K8M09_05645.

Glycogen biosynthesis, glucose-1P => glycogen/starch (module M00854, complete in this genome):
(1) D-Glucose 1-phosphate <=> UDP-glucose. UTP + D-Glucose 1-phosphate <=> Diphosphate + UDP-glucose (R00289, EC 2.7.7.9). Catalysed by UTP--glucose-1-phosphate uridylyltransferase: galU (K8M09_13760).
(2) UDP-glucose <=> Amylose. Reaction R00292. No gene is listed for this step.
(3) From the substrate of step 1: D-Glucose 1-phosphate <=> ADP-glucose. ATP + D-Glucose 1-phosphate <=> Diphosphate + ADP-glucose (R00948, EC 2.7.7.27). Catalysed by glucose-1-phosphate adenylyltransferase: glgC (K8M09_13910).
(4) ADP-glucose <=> Amylose. ADP-glucose + Amylose <=> ADP + Amylose (R02421, EC 2.4.1.21). Catalysed by starch synthase: glgA (K8M09_13915).
(5) Amylose <=> Starch (R02110, EC 2.4.1.18). Catalysed by 1,4-alpha-glucan branching enzyme: glgB (K8M09_13905).

Lipoic acid biosynthesis, plants and bacteria, octanoyl-ACP => dihydrolipoyl-E2/H (module M00881, complete in this genome):
(1) Octanoyl-[acp] <=> [Lipoyl-carrier protein E2]-N6-octanoyl-L-lysine. Octanoyl-[acp] + Lipoyl-carrier protein E2 <=> [Lipoyl-carrier protein E2]-N6-octanoyl-L-lysine + Acyl-carrier protein (R12427, EC 2.3.1.181). Catalysed by lipoyl(octanoyl) transferase: lipB (K8M09_08570).
(2) [Lipoyl-carrier protein E2]-N6-octanoyl-L-lysine <=> Enzyme N6-(dihydrolipoyl)lysine. [Lipoyl-carrier protein E2]-N6-octanoyl-L-lysine + [Fe-S] cluster scaffold protein carrying a [4Fe-4S]2+ cluster + 2 S-Adenosyl-L-methionine + 2 Reduced [2Fe-2S] ferredoxin + 8 H+ <=> Enzyme N6-(dihydrolipoyl)lysine + [Fe-S] cluster scaffold protein + 2 Hydrogen sulfide + 4 Fe2+ + 2 L-Methionine + 2 5'-Deoxyadenosine + 2 Oxidized [2Fe-2S] ferredoxin (R12423, EC 2.8.1.8). Catalysed by lipoyl synthase: lipA (K8M09_07685).
(3) From the substrate of step 1: Octanoyl-[acp] <=> [Glycine cleavage system H]-N6-octanoyl-L-lysine. Octanoyl-[acp] + Glycine cleavage system H <=> [Glycine cleavage system H]-N6-octanoyl-L-lysine + Acyl-carrier protein (R12428, EC 2.3.1.181). Catalysed by lipoyl(octanoyl) transferase: lipB.
(4) [Glycine cleavage system H]-N6-octanoyl-L-lysine <=> Dihydrolipoylprotein. [Glycine cleavage system H]-N6-octanoyl-L-lysine + [Fe-S] cluster scaffold protein carrying a [4Fe-4S]2+ cluster + 2 S-Adenosyl-L-methionine + 2 Reduced [2Fe-2S] ferredoxin + 8 H+ <=> Dihydrolipoylprotein + [Fe-S] cluster scaffold protein + 2 Hydrogen sulfide + 4 Fe2+ + 2 L-Methionine + 2 5'-Deoxyadenosine + 2 Oxidized [2Fe-2S] ferredoxin (R12424, EC 2.8.1.8). Catalysed by lipoyl synthase: lipA.

UDP-L-FucNAc biosynthesis, UDP-GlcNAc => UDP-L-FucNAc (module M00923, complete in this genome):
(1) UDP-N-acetyl-alpha-D-glucosamine <=> UDP-2-acetamido-2,6-dideoxy-beta-L-arabino-hexos-4-ulose. UDP-N-acetyl-alpha-D-glucosamine <=> UDP-2-acetamido-2,6-dideoxy-beta-L-arabino-hexos-4-ulose + H2O (R09697, EC 4.2.1.115). Catalysed by UDP-N-acetylglucosamine 4,6-dehydratase: K8M09_15620.
(2) UDP-2-acetamido-2,6-dideoxy-beta-L-arabino-hexos-4-ulose <=> UDP-2-acetamido-2,6-dideoxy-beta-L-lyxo-4-hexulose (R12553, EC 1.1.1.367). Catalysed by UDP-2-acetamido-2,6-beta-L-arabino-hexul-4-ose reductase: K8M09_15615.
(3) UDP-2-acetamido-2,6-dideoxy-beta-L-lyxo-4-hexulose <=> UDP-2-acetamido-2,6-dideoxy-beta-L-talose. UDP-2-acetamido-2,6-dideoxy-beta-L-lyxo-4-hexulose + NADPH + H+ <=> UDP-2-acetamido-2,6-dideoxy-beta-L-talose + NADP+ (R12552, EC 1.1.1.367). Catalysed by UDP-2-acetamido-2,6-beta-L-arabino-hexul-4-ose reductase: K8M09_15615.
(4) UDP-2-acetamido-2,6-dideoxy-beta-L-talose <=> UDP-N-acetyl-beta-L-fucosamine (R10676, EC 5.1.3.28). Catalysed by UDP-N-acetyl-L-fucosamine synthase: wecB (K8M09_15610).

Guanine ribonucleotide degradation, GMP => Urate (module M00959, complete in this genome):
(1) GMP <=> Guanosine. GMP + H2O <=> Guanosine + Orthophosphate (R01227, EC 3.1.3.5). Catalysed by 5'/3'-nucleotidase: surE; 5'-nucleotidase / UDP-sugar diphosphatase: K8M09_13730.
(2) Guanosine <=> Guanine. Guanosine + Orthophosphate <=> Guanine + alpha-D-Ribose 1-phosphate (R02147, EC 2.4.2.1). Catalysed by purine-nucleoside phosphorylase: K8M09_18965; purine-nucleoside/S-methyl-5'-thioadenosine phosphorylase / adenosine deaminase: pgeF.
(3) Guanine <=> Xanthine. Guanine + H2O <=> Xanthine + Ammonia (R01676, EC 3.5.4.3). Catalysed by guanine deaminase: guaD (K8M09_18215).
(4) Xanthine <=> Urate. Reaction R02103 (K8M09_22155, xdhA, xdhB), as in step 7 of module M00958.

Serine biosynthesis, glycerate-3P => serine (module M00020, complete in this genome):
(1) 3-Phospho-D-glycerate <=> 3-Phosphonooxypyruvate. 3-Phospho-D-glycerate + NAD+ <=> 3-Phosphonooxypyruvate + NADH + H+ (R01513, EC 1.1.1.95). Catalysed by D-3-phosphoglycerate dehydrogenase / 2-oxoglutarate reductase: serA (K8M09_13395).
(2) 3-Phosphonooxypyruvate <=> O-Phospho-L-serine. O-Phospho-L-serine + 2-Oxoglutarate <=> 3-Phosphonooxypyruvate + L-Glutamate (R04173, EC 2.6.1.52). Catalysed by phosphoserine aminotransferase: K8M09_13400.
(3) O-Phospho-L-serine <=> L-Serine. O-Phospho-L-serine + H2O <=> L-Serine + Orthophosphate (R00582, EC 3.1.3.3). Catalysed by phosphoserine phosphatase: serB (K8M09_10145).

Phenylalanine biosynthesis, chorismate => phenylpyruvate => phenylalanine (module M00024, complete in this genome):
(1) Chorismate <=> Prephenate (R01715, EC 5.4.99.5). Catalysed by chorismate mutase: K8M09_16255.
(2) Prephenate <=> Phenylpyruvate. Prephenate <=> Phenylpyruvate + H2O + CO2 (R01373, EC 4.2.1.51). Catalysed by prephenate dehydratase: K8M09_01515.
(3) Phenylpyruvate <=> L-Phenylalanine. L-Phenylalanine + 2-Oxoglutarate <=> Phenylpyruvate + L-Glutamate (R00694, EC 2.6.1.1, 2.6.1.57, 2.6.1.9). Catalysed by aspartate aminotransferase: K8M09_11405, K8M09_16625; histidinol-phosphate aminotransferase: K8M09_04840, hisC; aromatic-amino-acid transaminase: K8M09_19090.

Tyrosine biosynthesis, chorismate => arogenate => tyrosine (module M00040, complete in this genome):
(1) Chorismate <=> Prephenate. Reaction R01715 (K8M09_16255), as in step 1 of module M00024.
(2) Prephenate <=> L-Arogenate. Oxaloacetate + L-Arogenate <=> L-Aspartate + Prephenate (R01731, EC 2.6.1.57). Catalysed by aromatic-amino-acid transaminase: K8M09_19090.
(3) L-Arogenate <=> L-Tyrosine. L-Arogenate + NAD+ <=> L-Tyrosine + CO2 + NADH + H+ (R00732, EC 1.3.1.43). Catalysed by cyclohexadieny/prephenate dehydrogenase: K8M09_15365.

Proline biosynthesis, glutamate => proline (module M00015, complete in this genome):
(1) L-Glutamate <=> L-Glutamyl 5-phosphate. ATP + L-Glutamate <=> ADP + L-Glutamyl 5-phosphate (R00239, EC 2.7.2.11). Catalysed by glutamate 5-kinase: proB (K8M09_17075).
(2) L-Glutamyl 5-phosphate <=> L-Glutamate 5-semialdehyde. L-Glutamate 5-semialdehyde + Orthophosphate + NADP+ <=> L-Glutamyl 5-phosphate + NADPH + H+ (R03313, EC 1.2.1.41). Catalysed by glutamate-5-semialdehyde dehydrogenase: K8M09_17080.
(3) L-Glutamate 5-semialdehyde <=> (S)-1-Pyrroline-5-carboxylate. L-Glutamate 5-semialdehyde <=> (S)-1-Pyrroline-5-carboxylate + H2O (R03314). Non-enzymatic.
(4) (S)-1-Pyrroline-5-carboxylate <=> L-Proline. L-Proline + NADP+ <=> (S)-1-Pyrroline-5-carboxylate + NADPH + H+ (R01251, EC 1.5.1.2). Catalysed by pyrroline-5-carboxylate reductase: proC (K8M09_11485).

Propanoyl-CoA metabolism, propanoyl-CoA => succinyl-CoA (module M00741, complete in this genome):
(1) Propanoyl-CoA <=> (S)-Methylmalonyl-CoA. ATP + Propanoyl-CoA + HCO3- <=> ADP + Orthophosphate + (S)-Methylmalonyl-CoA (R01859, EC 6.4.1.3). Catalysed by propionyl-CoA carboxylase alpha subunit: K8M09_21925; propionyl-CoA carboxylase beta subunit: K8M09_21935; acetyl-CoA/propionyl-CoA/long-chain acyl-CoA carboxylase, biotin carboxylase, biotin carboxyl carrier protein: K8M09_19780.
(2) (S)-Methylmalonyl-CoA <=> (R)-Methylmalonyl-CoA. (R)-Methylmalonyl-CoA <=> (S)-Methylmalonyl-CoA (R02765, EC 5.1.99.1). Catalysed by methylmalonyl-CoA/ethylmalonyl-CoA epimerase: mce (K8M09_21915).
(3) (R)-Methylmalonyl-CoA <=> Succinyl-CoA (R00833, EC 5.4.99.2). Catalysed by methylmalonyl-CoA mutase: scpA (K8M09_21920).

UDP-Glc biosynthesis, Glc => UDP-Glc (module M00549, complete in this genome):
(1) alpha-D-Glucose <=> alpha-D-Glucose 6-phosphate. ATP + alpha-D-Glucose <=> ADP + alpha-D-Glucose 6-phosphate (R01786, EC 2.7.1.2). Catalysed by glucokinase: K8M09_18440.
(2) alpha-D-Glucose 6-phosphate <=> D-Glucose 1-phosphate. D-Glucose 1-phosphate <=> alpha-D-Glucose 6-phosphate (R00959, EC 5.4.2.2). Catalysed by phosphoglucomutase: K8M09_13920.
(3) D-Glucose 1-phosphate <=> UDP-glucose. Reaction R00289 (galU), as in step 1 of module M00854.

Betaine biosynthesis, choline => betaine (module M00555, complete in this genome):
(1) Choline <=> Betaine aldehyde. Choline + Acceptor <=> Betaine aldehyde + Reduced acceptor (R01025, EC 1.1.99.1). Catalysed by choline dehydrogenase: betA (K8M09_04020).
(2) Betaine aldehyde <=> Betaine. Betaine aldehyde + NAD+ + H2O <=> Betaine + NADH + 2 H+ (R02565, EC 1.2.1.8). Catalysed by betaine-aldehyde dehydrogenase: betB (K8M09_04025). Alternatively: Betaine aldehyde + NADP+ + H2O <=> Betaine + NADPH + 2 H+ (R02566, EC 1.2.1.8). Catalysed by betaine-aldehyde dehydrogenase: betB.

Phosphatidylcholine (PC) biosynthesis, PE => PC (module M00091, complete in this genome):
(1) Phosphatidylethanolamine <=> Phosphatidyl-N-methylethanolamine. S-Adenosyl-L-methionine + Phosphatidylethanolamine <=> S-Adenosyl-L-homocysteine + Phosphatidyl-N-methylethanolamine (R02056, EC 2.1.1.17). Catalysed by phosphatidylethanolamine/phosphatidyl-N-methylethanolamine N-methyltransferase: K8M09_19515.
(2) Phosphatidyl-N-methylethanolamine <=> Phosphatidyl-N-dimethylethanolamine. S-Adenosyl-L-methionine + Phosphatidyl-N-methylethanolamine <=> S-Adenosyl-L-homocysteine + Phosphatidyl-N-dimethylethanolamine (R03424, EC 2.1.1.71). Catalysed by phosphatidylethanolamine/phosphatidyl-N-methylethanolamine N-methyltransferase: K8M09_19515.
(3) Phosphatidyl-N-dimethylethanolamine <=> Phosphatidylcholine. S-Adenosyl-L-methionine + Phosphatidyl-N-dimethylethanolamine <=> S-Adenosyl-L-homocysteine + Phosphatidylcholine (R01320, EC 2.1.1.71). Catalysed by phosphatidylethanolamine/phosphatidyl-N-methylethanolamine N-methyltransferase: K8M09_19515.

Phosphatidylethanolamine (PE) biosynthesis, PA => PS => PE (module M00093, complete in this genome):
(1) Phosphatidate <=> CDP-diacylglycerol. CTP + Phosphatidate <=> Diphosphate + CDP-diacylglycerol (R01799, EC 2.7.7.41). Catalysed by phosphatidate cytidylyltransferase: K8M09_08250, K8M09_12180, K8M09_21160.
(2) CDP-diacylglycerol <=> Phosphatidylserine. CDP-diacylglycerol + L-Serine <=> CMP + Phosphatidylserine (R01800, EC 2.7.8.8). Catalysed by CDP-diacylglycerol---serine O-phosphatidyltransferase: pssA (K8M09_05200).
(3) Phosphatidylserine <=> Phosphatidylethanolamine. Phosphatidylserine <=> Phosphatidylethanolamine + CO2 (R02055, EC 4.1.1.65). Catalysed by phosphatidylserine decarboxylase: K8M09_05195.

Arginine biosynthesis, ornithine => arginine (module M00844, complete in this genome):
(1) Carbamoyl phosphate + L-Ornithine <=> L-Citrulline. Carbamoyl phosphate + L-Ornithine <=> Orthophosphate + L-Citrulline (R01398, EC 2.1.3.3). Catalysed by ornithine carbamoyltransferase: argF (K8M09_00830), argF (K8M09_02685).
(2) L-Citrulline + L-Aspartate <=> N-(L-Arginino)succinate. ATP + L-Citrulline + L-Aspartate <=> AMP + Diphosphate + N-(L-Arginino)succinate (R01954, EC 6.3.4.5). Catalysed by argininosuccinate synthase: K8M09_16060.
(3) N-(L-Arginino)succinate <=> L-Arginine + Fumarate. N-(L-Arginino)succinate <=> Fumarate + L-Arginine (R01086, EC 4.3.2.1). Catalysed by argininosuccinate lyase: argH (K8M09_15430).

Cysteine biosynthesis, serine => cysteine (module M00021, complete in this genome):
(1) L-Serine <=> O-Acetyl-L-serine. L-Serine + Acetyl-CoA <=> O-Acetyl-L-serine + CoA (R00586, EC 2.3.1.30). Catalysed by serine O-acetyltransferase: cysE (K8M09_08335).
(2) O-Acetyl-L-serine + Hydrogen sulfide <=> L-Cysteine. O-Acetyl-L-serine + Hydrogen sulfide <=> L-Cysteine + Acetate (R00897, EC 2.5.1.47). Catalysed by cysteine synthase: K8M09_06990, cysK (K8M09_19550).

Polyamine biosynthesis, arginine => ornithine => putrescine (module M00134, complete in this genome):
(1) L-Arginine <=> L-Ornithine. L-Arginine + H2O <=> L-Ornithine + Urea (R00551, EC 3.5.3.1). Catalysed by arginase: rocF (K8M09_20755).
(2) L-Ornithine <=> Putrescine. L-Ornithine <=> Putrescine + CO2 (R00670, EC 4.1.1.17). Catalysed by ornithine decarboxylase: odc2 (K8M09_14040).

Glutathione biosynthesis, glutamate => glutathione (module M00118, complete in this genome):
(1) L-Glutamate <=> gamma-L-Glutamyl-L-cysteine. ATP + L-Glutamate + L-Cysteine <=> ADP + Orthophosphate + gamma-L-Glutamyl-L-cysteine (R00894, EC 6.3.2.2). Catalysed by glutamate---cysteine ligase: K8M09_03140.
(2) gamma-L-Glutamyl-L-cysteine <=> Glutathione. ATP + gamma-L-Glutamyl-L-cysteine + Glycine <=> ADP + Orthophosphate + Glutathione (R00497, EC 6.3.2.3). Catalysed by glutathione synthase: gshB (K8M09_19535).

Phosphate acetyltransferase-acetate kinase pathway, acetyl-CoA => acetate (module M00579, complete in this genome):
(1) Acetyl-CoA <=> Acetyl phosphate. Acetyl-CoA + Orthophosphate <=> CoA + Acetyl phosphate (R00230, EC 2.3.1.8). Catalysed by phosphate acetyltransferase: K8M09_02765, pta (K8M09_12975).
(2) Acetyl phosphate <=> Acetate. ATP + Acetate <=> ADP + Acetyl phosphate (R00315, EC 2.7.2.1). Catalysed by acetate kinase: K8M09_02770, K8M09_17995.

CAM (Crassulacean acid metabolism), light (module M00169, complete in this genome):
(1) (S)-Malate <=> Pyruvate + CO2. (S)-Malate + NADP+ <=> Pyruvate + CO2 + NADPH + H+ (R00216, EC 1.1.1.40). Catalysed by malate dehydrogenase (oxaloacetate-decarboxylating)(NADP+): K8M09_00120, K8M09_09095.
(2) Pyruvate <=> Phosphoenolpyruvate. ATP + Pyruvate + Orthophosphate <=> AMP + Phosphoenolpyruvate + Diphosphate (R00206, EC 2.7.9.1). Catalysed by pyruvate, orthophosphate dikinase: ppdK (K8M09_03920).

Proline degradation, proline => glutamate (module M00970, complete in this genome):
(1) L-Proline <=> (S)-1-Pyrroline-5-carboxylate. L-Proline + Quinone <=> (S)-1-Pyrroline-5-carboxylate + Hydroquinone (R01253, EC 1.5.5.2). Catalysed by RHH-type transcriptional regulator, proline utilization regulon repressor / proline dehydrogenase / delta 1-pyrroline-5-carboxylate dehydrogenase: putA (K8M09_20025).
(2) (S)-1-Pyrroline-5-carboxylate <=> L-Glutamate 5-semialdehyde. L-Glutamate 5-semialdehyde <=> (S)-1-Pyrroline-5-carboxylate + H2O (R03314). Non-enzymatic.
(3) L-Glutamate 5-semialdehyde <=> L-Glutamate. L-Glutamate 5-semialdehyde + NADP+ + H2O <=> L-Glutamate + NADPH + H+ (R13148, EC 1.2.1.88). Catalysed by RHH-type transcriptional regulator, proline utilization regulon repressor / proline dehydrogenase / delta 1-pyrroline-5-carboxylate dehydrogenase: putA.

UDP-Galf biosynthesis, UDP-Glc => UDP-Galf (module M01004, complete in this genome):
(1) UDP-glucose <=> UDP-alpha-D-galactose (R00291, EC 5.1.3.2). Catalysed by UDP-glucose 4-epimerase: galE (K8M09_01250).
(2) UDP-alpha-D-galactose <=> UDP-alpha-D-galactofuranose (R00505, EC 5.4.99.9). Catalysed by UDP-galactopyranose mutase: glf (K8M09_01960).

beta-Oxidation (module M00087, partly present):
(1) Palmitoyl-CoA <=> trans-Hexadec-2-enoyl-CoA. Palmitoyl-CoA + FAD <=> trans-Hexadec-2-enoyl-CoA + FADH2 (R01279, EC 1.3.8.7). Catalysed by acyl-CoA dehydrogenase: K8M09_10830, K8M09_18300.
(2) trans-Hexadec-2-enoyl-CoA <=> (S)-3-Hydroxyhexadecanoyl-CoA. (S)-3-Hydroxyhexadecanoyl-CoA <=> trans-Hexadec-2-enoyl-CoA + H2O (R04738, EC 4.2.1.17). Catalysed by enoyl-CoA hydratase: K8M09_19625; 3-hydroxyacyl-CoA dehydrogenase / enoyl-CoA hydratase / 3-hydroxybutyryl-CoA epimerase: K8M09_01120.
(3) (S)-3-Hydroxyhexadecanoyl-CoA <=> 3-Oxopalmitoyl-CoA. (S)-3-Hydroxyhexadecanoyl-CoA + NAD+ <=> 3-Oxopalmitoyl-CoA + NADH + H+ (R04737, EC 1.1.1.35). Catalysed by 3-hydroxyacyl-CoA dehydrogenase / enoyl-CoA hydratase / 3-hydroxybutyryl-CoA epimerase: K8M09_01120.
(4) 3-Oxopalmitoyl-CoA <=> Tetradecanoyl-CoA + Acetyl-CoA. Reaction R03991. No gene is listed for this step.
(5) Tetradecanoyl-CoA <=> trans-Tetradec-2-enoyl-CoA. Tetradecanoyl-CoA + FAD <=> trans-Tetradec-2-enoyl-CoA + FADH2 (R03990, EC 1.3.8.7). Catalysed by acyl-CoA dehydrogenase: K8M09_10830, K8M09_18300.
(6) trans-Tetradec-2-enoyl-CoA <=> (S)-3-Hydroxytetradecanoyl-CoA. (S)-3-Hydroxytetradecanoyl-CoA <=> trans-Tetradec-2-enoyl-CoA + H2O (R04740, EC 4.2.1.17). Catalysed by enoyl-CoA hydratase: K8M09_19625; 3-hydroxyacyl-CoA dehydrogenase / enoyl-CoA hydratase / 3-hydroxybutyryl-CoA epimerase: K8M09_01120.
(7) (S)-3-Hydroxytetradecanoyl-CoA <=> 3-Oxotetradecanoyl-CoA. (S)-3-Hydroxytetradecanoyl-CoA + NAD+ <=> 3-Oxotetradecanoyl-CoA + NADH (R04739, EC 1.1.1.35). Catalysed by 3-hydroxyacyl-CoA dehydrogenase / enoyl-CoA hydratase / 3-hydroxybutyryl-CoA epimerase: K8M09_01120.
(8) 3-Oxotetradecanoyl-CoA <=> Lauroyl-CoA + Acetyl-CoA. Reaction R03858. No gene is listed for this step.
(9) Lauroyl-CoA <=> 2-trans-Dodecenoyl-CoA. Lauroyl-CoA + FAD <=> 2-trans-Dodecenoyl-CoA + FADH2 (R03857, EC 1.3.8.7). Catalysed by acyl-CoA dehydrogenase: K8M09_10830, K8M09_18300.
(10) 2-trans-Dodecenoyl-CoA <=> (S)-3-Hydroxydodecanoyl-CoA. (S)-3-Hydroxydodecanoyl-CoA <=> 2-trans-Dodecenoyl-CoA + H2O (R04170, EC 4.2.1.17). Catalysed by enoyl-CoA hydratase: K8M09_19625; 3-hydroxyacyl-CoA dehydrogenase / enoyl-CoA hydratase / 3-hydroxybutyryl-CoA epimerase: K8M09_01120.
(11) (S)-3-Hydroxydodecanoyl-CoA <=> 3-Oxododecanoyl-CoA. (S)-3-Hydroxydodecanoyl-CoA + NAD+ <=> 3-Oxododecanoyl-CoA + NADH + H+ (R04741, EC 1.1.1.35). Catalysed by 3-hydroxyacyl-CoA dehydrogenase / enoyl-CoA hydratase / 3-hydroxybutyryl-CoA epimerase: K8M09_01120.
(12) 3-Oxododecanoyl-CoA <=> Decanoyl-CoA + Acetyl-CoA. Reaction R04742. No gene is listed for this step.
(13) Decanoyl-CoA <=> trans-Dec-2-enoyl-CoA. Decanoyl-CoA + FAD <=> trans-Dec-2-enoyl-CoA + FADH2 (R04754, EC 1.3.8.7). Catalysed by acyl-CoA dehydrogenase: K8M09_10830, K8M09_18300.
(14) trans-Dec-2-enoyl-CoA <=> (S)-Hydroxydecanoyl-CoA. (S)-Hydroxydecanoyl-CoA <=> trans-Dec-2-enoyl-CoA + H2O (R04744, EC 4.2.1.17). Catalysed by enoyl-CoA hydratase: K8M09_19625; 3-hydroxyacyl-CoA dehydrogenase / enoyl-CoA hydratase / 3-hydroxybutyryl-CoA epimerase: K8M09_01120.
(15) (S)-Hydroxydecanoyl-CoA <=> 3-Oxodecanoyl-CoA. Reaction R04743. No gene is listed for this step.
(16) 3-Oxodecanoyl-CoA <=> Octanoyl-CoA + Acetyl-CoA. Reaction R03778. No gene is listed for this step.
(17) Octanoyl-CoA <=> trans-Oct-2-enoyl-CoA. Octanoyl-CoA + FAD <=> trans-Oct-2-enoyl-CoA + FADH2 (R03777, EC 1.3.8.7). Catalysed by acyl-CoA dehydrogenase: K8M09_10830, K8M09_18300.
(18) trans-Oct-2-enoyl-CoA <=> (S)-3-Hydroxyoctanoyl-CoA. (S)-3-Hydroxyoctanoyl-CoA <=> trans-Oct-2-enoyl-CoA + H2O (R04746, EC 4.2.1.17). Catalysed by enoyl-CoA hydratase: K8M09_19625; 3-hydroxyacyl-CoA dehydrogenase / enoyl-CoA hydratase / 3-hydroxybutyryl-CoA epimerase: K8M09_01120.
(19) (S)-3-Hydroxyoctanoyl-CoA <=> 3-Oxooctanoyl-CoA. (S)-3-Hydroxyoctanoyl-CoA + NAD+ <=> 3-Oxooctanoyl-CoA + NADH + H+ (R04745, EC 1.1.1.35). Catalysed by 3-hydroxyacyl-CoA dehydrogenase / enoyl-CoA hydratase / 3-hydroxybutyryl-CoA epimerase: K8M09_01120.
(20) 3-Oxooctanoyl-CoA <=> Hexanoyl-CoA + Acetyl-CoA. Reaction R04747. No gene is listed for this step.
(21) Hexanoyl-CoA <=> trans-Hex-2-enoyl-CoA. Hexanoyl-CoA + FAD <=> trans-Hex-2-enoyl-CoA + FADH2 (R04751, EC 1.3.8.7). Catalysed by acyl-CoA dehydrogenase: K8M09_10830, K8M09_18300.
(22) trans-Hex-2-enoyl-CoA <=> (S)-Hydroxyhexanoyl-CoA. (S)-Hydroxyhexanoyl-CoA <=> trans-Hex-2-enoyl-CoA + H2O (R04749, EC 4.2.1.17). Catalysed by enoyl-CoA hydratase: K8M09_19625; 3-hydroxyacyl-CoA dehydrogenase / enoyl-CoA hydratase / 3-hydroxybutyryl-CoA epimerase: K8M09_01120.
(23) (S)-Hydroxyhexanoyl-CoA <=> 3-Oxohexanoyl-CoA. (S)-Hydroxyhexanoyl-CoA + NAD+ <=> 3-Oxohexanoyl-CoA + NADH + H+ (R04748, EC 1.1.1.35). Catalysed by 3-hydroxyacyl-CoA dehydrogenase / enoyl-CoA hydratase / 3-hydroxybutyryl-CoA epimerase: K8M09_01120.
(24) 3-Oxohexanoyl-CoA <=> Butanoyl-CoA + Acetyl-CoA. Acetyl-CoA + Butanoyl-CoA <=> CoA + 3-Oxohexanoyl-CoA (R01177, EC 2.3.1.9). Catalysed by acetyl-CoA C-acetyltransferase: K8M09_01105, K8M09_03645, K8M09_07280, K8M09_16115, K8M09_20650.
(25) Butanoyl-CoA <=> Crotonoyl-CoA. Butanoyl-CoA + FAD <=> FADH2 + Crotonoyl-CoA (R01175, EC 1.3.8.7). Catalysed by acyl-CoA dehydrogenase: K8M09_10830, K8M09_18300.
(26) Crotonoyl-CoA <=> (S)-3-Hydroxybutanoyl-CoA. (S)-3-Hydroxybutanoyl-CoA <=> Crotonoyl-CoA + H2O (R03026, EC 4.2.1.150, 4.2.1.17). Catalysed by enoyl-CoA hydratase: K8M09_19625; short-chain-enoyl-CoA hydratase: K8M09_14325; 3-hydroxyacyl-CoA dehydrogenase / enoyl-CoA hydratase / 3-hydroxybutyryl-CoA epimerase: K8M09_01120.
(27) (S)-3-Hydroxybutanoyl-CoA <=> Acetoacetyl-CoA. (S)-3-Hydroxybutanoyl-CoA + NAD+ <=> Acetoacetyl-CoA + NADH + H+ (R01975, EC 1.1.1.35). Catalysed by 3-hydroxyacyl-CoA dehydrogenase / enoyl-CoA hydratase / 3-hydroxybutyryl-CoA epimerase: K8M09_01120.
(28) Acetoacetyl-CoA <=> Acetyl-CoA. 2 Acetyl-CoA <=> CoA + Acetoacetyl-CoA (R00238, EC 2.3.1.9). Catalysed by acetyl-CoA C-acetyltransferase: K8M09_01105, K8M09_03645, K8M09_07280, K8M09_16115, K8M09_20650.

Tetrahydrofolate biosynthesis, GTP => THF (module M00126, partly present):
(1) GTP <=> Formamidopyrimidine nucleoside triphosphate. GTP + H2O <=> Formamidopyrimidine nucleoside triphosphate (R00428, EC 3.5.4.16). Catalysed by GTP cyclohydrolase IA: folE (K8M09_08460).
(2) Formamidopyrimidine nucleoside triphosphate <=> 2,5-Diaminopyrimidine nucleoside triphosphate. Formamidopyrimidine nucleoside triphosphate + H2O <=> 2,5-Diaminopyrimidine nucleoside triphosphate + Formate (R05046, EC 3.5.4.16). Catalysed by GTP cyclohydrolase IA: folE.
(3) 2,5-Diaminopyrimidine nucleoside triphosphate <=> 2,5-Diamino-6-(5'-triphosphoryl-3',4'-trihydroxy-2'-oxopentyl)-amino-4-oxopyrimidine (R05048, EC 3.5.4.16). Catalysed by GTP cyclohydrolase IA: folE.
(4) 2,5-Diamino-6-(5'-triphosphoryl-3',4'-trihydroxy-2'-oxopentyl)-amino-4-oxopyrimidine <=> 7,8-Dihydroneopterin 3'-triphosphate. 7,8-Dihydroneopterin 3'-triphosphate + H2O <=> 2,5-Diamino-6-(5'-triphosphoryl-3',4'-trihydroxy-2'-oxopentyl)-amino-4-oxopyrimidine (R04639, EC 3.5.4.16). Catalysed by GTP cyclohydrolase IA: folE.
(5) 7,8-Dihydroneopterin 3'-triphosphate <=> Dihydroneopterin phosphate. Reaction R04638. No gene is listed for this step.
(6) Dihydroneopterin phosphate <=> 7,8-Dihydroneopterin. Reaction R04621. No gene is listed for this step.
(7) 7,8-Dihydroneopterin <=> 6-(Hydroxymethyl)-7,8-dihydropterin. 7,8-Dihydroneopterin <=> Glycolaldehyde + 6-(Hydroxymethyl)-7,8-dihydropterin (R03504, EC 4.1.2.25). Catalysed by 7,8-dihydroneopterin aldolase/epimerase/oxygenase: folB (K8M09_09025).
(8) 6-(Hydroxymethyl)-7,8-dihydropterin <=> 6-Hydroxymethyl-7,8-dihydropterin diphosphate. ATP + 6-(Hydroxymethyl)-7,8-dihydropterin <=> AMP + 6-Hydroxymethyl-7,8-dihydropterin diphosphate (R03503, EC 2.7.6.3). Catalysed by 2-amino-4-hydroxy-6-hydroxymethyldihydropteridine diphosphokinase: folK (K8M09_09020).
(9) From the product of step 7: 6-(Hydroxymethyl)-7,8-dihydropterin <=> Dihydropteroate. 6-(Hydroxymethyl)-7,8-dihydropterin + 4-Aminobenzoate <=> Dihydropteroate + H2O (R03066, EC 2.5.1.15). Catalysed by dihydropteroate synthase: folP (K8M09_09030).
(10) From the product of step 8: 6-Hydroxymethyl-7,8-dihydropterin diphosphate <=> Dihydropteroate. 6-Hydroxymethyl-7,8-dihydropterin diphosphate + 4-Aminobenzoate <=> Diphosphate + Dihydropteroate (R03067, EC 2.5.1.15). Catalysed by dihydropteroate synthase: folP.
(11) Dihydropteroate <=> Dihydrofolate. ATP + Dihydropteroate + L-Glutamate <=> ADP + Orthophosphate + Dihydrofolate (R02237, EC 6.3.2.12, 6.3.2.17). Catalysed by dihydrofolate synthase / folylpolyglutamate synthase: K8M09_17455.
(12) Dihydrofolate <=> Tetrahydrofolate. Tetrahydrofolate + NAD+ <=> Dihydrofolate + NADH + H+ (R00936, EC 1.5.1.3). Catalysed by dihydrofolate reductase: K8M09_10175. Alternatively: Tetrahydrofolate + NADP+ <=> Dihydrofolate + NADPH + H+ (R00939, EC 1.5.1.3). Catalysed by dihydrofolate reductase: K8M09_10175.

Cobalamin biosynthesis, anaerobic, uroporphyrinogen III => sirohydrochlorin => cobyrinate a,c-diamide (module M00924, partly present):
(1) Uroporphyrinogen III <=> Precorrin 2. Reaction R03194 (cysG, cobA), as in step 1 of module M00925.
(2) Precorrin 2 <=> Sirohydrochlorin. Precorrin 2 + NAD+ <=> Sirohydrochlorin + NADH + H+ (R03947, EC 1.3.1.76). Catalysed by uroporphyrin-III C-methyltransferase / precorrin-2 dehydrogenase / sirohydrochlorin ferrochelatase: cysG.
(3) Sirohydrochlorin <=> Cobalt-sirohydrochlorin. Reaction R05807. No gene is listed for this step.
(4) Cobalt-sirohydrochlorin <=> Cobalt-factor III. Cobalt-sirohydrochlorin + S-Adenosyl-L-methionine <=> Cobalt-factor III + S-Adenosyl-L-homocysteine (R05808, EC 2.1.1.151). Catalysed by precorrin-2/cobalt-factor-2 C20-methyltransferase: K8M09_16560.
(5) Cobalt-factor III <=> Cobalt-precorrin 4. S-Adenosyl-L-methionine + Cobalt-factor III + Reduced acceptor <=> S-Adenosyl-L-homocysteine + Cobalt-precorrin 4 + Acceptor (R11580, EC 2.1.1.272). Catalysed by precorrin-3B C17-methyltransferase / cobalt-factor III methyltransferase: K8M09_16555.
(6) Cobalt-precorrin 4 <=> Cobalt-precorrin 5A. Cobalt-precorrin 4 + S-Adenosyl-L-methionine <=> Cobalt-precorrin 5A + S-Adenosyl-L-homocysteine (R05810, EC 2.1.1.271). Catalysed by precorrin-4/cobalt-precorrin-4 C11-methyltransferase: cobM.
(7) Cobalt-precorrin 5A <=> Cobalt-precorrin 5B. Cobalt-precorrin 5A + H2O <=> Cobalt-precorrin 5B + Acetaldehyde (R07772, EC 3.7.1.12). Catalysed by cobalt-precorrin 5A hydrolase: K8M09_09605.
(8) Cobalt-precorrin 5B <=> Cobalt-precorrin 6. Reaction R07773. No gene is listed for this step.
(9) Cobalt-precorrin 6 <=> Cobalt-dihydro-precorrin 6. Cobalt-precorrin 6 + NADH + H+ <=> Cobalt-dihydro-precorrin 6 + NAD+ (R05812, EC 1.3.1.106). Catalysed by precorrin-6A/cobalt-precorrin-6A reductase: K8M09_16550.
(10) Cobalt-dihydro-precorrin 6 <=> Cobalt-precorrin 7. Cobalt-dihydro-precorrin 6 + S-Adenosyl-L-methionine <=> Cobalt-precorrin 7 + S-Adenosyl-L-homocysteine + CO2 (R07774, EC 2.1.1.196). Catalysed by precorrin-6B C5,15-methyltransferase / cobalt-precorrin-6B C5,C15-methyltransferase: cbiE.
(11) Cobalt-precorrin 7 <=> Cobalt-precorrin 8. Cobalt-precorrin 7 + S-Adenosyl-L-methionine <=> Cobalt-precorrin 8 + S-Adenosyl-L-homocysteine (R07775, EC 2.1.1.289). Catalysed by precorrin-6B C5,15-methyltransferase / cobalt-precorrin-6B C5,C15-methyltransferase: cbiE.
(12) Cobalt-precorrin 8 <=> Cobyrinate (R05814, EC 5.4.99.60). Catalysed by precorrin-8X/cobalt-precorrin-8 methylmutase: K8M09_16565.
(13) Cobyrinate <=> Cob(II)yrinate a,c diamide. Cobyrinate + 2 L-Glutamine + 2 ATP + 2 H2O <=> Cob(II)yrinate a,c diamide + 2 L-Glutamate + 2 ADP + 2 Orthophosphate (R05815, EC 6.3.5.11). Catalysed by cobyrinic acid a,c-diamide synthase: K8M09_09595.

Heme biosynthesis, plants and bacteria, glutamate => heme (module M00121, partly present):
(1) L-Glutamate <=> L-Glutamyl-tRNA(Glu). tRNA(Glu) + L-Glutamate + ATP <=> L-Glutamyl-tRNA(Glu) + Diphosphate + AMP (R05578, EC 6.1.1.17). Catalysed by glutamyl-tRNA synthetase: gltX (K8M09_14180).
(2) L-Glutamyl-tRNA(Glu) <=> (S)-4-Amino-5-oxopentanoate. Reaction R04109. No gene is listed for this step.
(3) (S)-4-Amino-5-oxopentanoate <=> 5-Aminolevulinate. 5-Aminolevulinate <=> (S)-4-Amino-5-oxopentanoate (R02272, EC 5.4.3.8). Catalysed by glutamate-1-semialdehyde 2,1-aminomutase: K8M09_09995.
(4) 5-Aminolevulinate <=> Porphobilinogen. 2 5-Aminolevulinate <=> Porphobilinogen + 2 H2O (R00036, EC 4.2.1.24). Catalysed by porphobilinogen synthase: hemB (K8M09_05560).
(5) Porphobilinogen <=> Hydroxymethylbilane. 4 Porphobilinogen + H2O <=> Hydroxymethylbilane + 4 Ammonia (R00084, EC 2.5.1.61). Catalysed by hydroxymethylbilane synthase: hemC (K8M09_15945).
(6) Hydroxymethylbilane <=> Uroporphyrinogen III. Hydroxymethylbilane <=> Uroporphyrinogen III + H2O (R03165, EC 4.2.1.75). Catalysed by uroporphyrinogen-III synthase: K8M09_15950.
